Nitrogen metabolism in Streptococcus massiliensis DSM 18628
Subsystem of EMBL GEMs Streptococcus massiliensis DSM 18628, a genome-scale metabolic model of Streptococcus massiliensis DSM 18628. It holds 3 reactions and 1 gene.
The model file names no subsystems; reactions are grouped by the subsystem or pathway that their identifiers have in BiGG, VMH, KEGG or MetaCyc, so a group may be only a fragment of its pathway.

- ATP + CO2 + Ammonium <-> ADP + Carbamoyl phosphate + 2 H+ in the cytosol. Carbamate kinase (EC 2.7.2.2), encoded by WP_018371291.1.
- 3 Ubiquinol-8 [cytosol] + 2 H+ [periplasm] + Nitrite [periplasm] -> 3 Ubiquinone-8 [cytosol] + 2 H2O [periplasm] + Ammonium [periplasm]. Nitrite Reductase (Ubiquinole-8, periplasm), no gene assigned.
- 3 Menaquinol 8 [cytosol] + 2 H+ [periplasm] + Nitrite [periplasm] -> 3 Menaquinone 8 [cytosol] + 2 H2O [periplasm] + Ammonium [periplasm]. Nitrite Reductase (Menaquinole-8, periplasm), no gene assigned.